pairedModel_B2R09_Kbase.sbml_C1R06_Kbase (ashi198/FBA_analysis): Reactions with no subsystem (part 11 of 13)
Organism: an organism or community that the file does not name
2021 reactions.

1553. biotin CoA ligase AMP forming
   ATP + BIOT → PPi + Biotinyl 5 AMP  (cytosol_0)
   Note: PROTEIN_ASSOCIATION:C1R06.fsa_assembly.RAST.CDS.3548

1554. 5 phosphoribosylamine diphosphate phospho alpha D ribosyltransferase glutamate amidating
   PRPP + H2O + L Glutamine → PPi + H plus + L Glutamate + 5 Phosphoribosylamine  (cytosol_0)
   Note: PROTEIN_ASSOCIATION:C1R06.fsa_assembly.RAST.CDS.711

1555. Tetrahydrofolate L glutamate gamma ligase ADP forming
   ATP + L Glutamate + Tetrahydrofolate → H plus + ADP + Phosphate + THF L glutamate  (cytosol_0)
   Note: PROTEIN_ASSOCIATION:C1R06.fsa_assembly.RAST.CDS.714

1556. O Phospho 4 hydroxy L threonine 2 oxoglutarate aminotransferase
   2 Oxoglutarate + 4 Phosphonooxy threonine ⇌ L Glutamate + 2 Oxo 3 hydroxy 4 phosphobutanoate  (cytosol_0)
   Note: PROTEIN_ASSOCIATION:C1R06.fsa_assembly.RAST.CDS.1352

1557. UTP L glutamine amido ligase ADP forming
   ATP + H2O + UTP + L Glutamine → 2 H plus + ADP + Phosphate + L Glutamate + CTP  (cytosol_0)
   Note: PROTEIN_ASSOCIATION:C1R06.fsa_assembly.RAST.CDS.1112

1558. isohexadecanoyl phosphatidate cytidylyltransferase
   CTP + 1 2 diisohexadecanoyl sn glycerol 3 phosphate → PPi + H plus + CDP 1 2 diisohexadecanoylglycerol  (cytosol_0)
   Note: PROTEIN_ASSOCIATION:(C1R06.fsa_assembly.RAST.CDS.1124 or C1R06.fsa_assembly.RAST.CDS.4007)

1559. isohexadecanoyl CDPdiacylglycerol sn glycerol 3 phosphate 3 phosphatidyltransferase
   CDP 1 2 diisohexadecanoylglycerol + Glycerol 3 phosphate ⇌ CMP + Diisohexadecanoylphosphatidylglycerophosphate  (cytosol_0)
   Note: PROTEIN_ASSOCIATION:C1R06.fsa_assembly.RAST.CDS.3022

1560. isohexadecanoyl Phosphatidylglycerophosphate phosphohydrolase
   H2O + Diisohexadecanoylphosphatidylglycerophosphate → H plus + Phosphate + Diisohexadecanoylphosphatidylglycerol  (cytosol_0)
   Note: PROTEIN_ASSOCIATION:C1R06.fsa_assembly.RAST.CDS.2025

1561. isohexadecanoyl cardiolipin synthase
   2 Diisohexadecanoylphosphatidylglycerol ⇌ Glycerol + Isohexadecanoylcardiolipin B subtilis  (cytosol_0)
   Note: PROTEIN_ASSOCIATION:C1R06.fsa_assembly.RAST.CDS.3320

1562. stearoyl cardiolipin synthase
   2 Phosphatidylglycerol dioctadecanoyl ⇌ Glycerol + Stearoylcardiolipin B subtilis  (cytosol_0)
   Note: PROTEIN_ASSOCIATION:C1R06.fsa_assembly.RAST.CDS.3320

1563. isoheptadecanoyl cardiolipin synthase
   2 Diisoheptadecanoylphosphatidylglycerol ⇌ Glycerol + Isoheptadecanoylcardiolipin B subtilis  (cytosol_0)
   Note: PROTEIN_ASSOCIATION:C1R06.fsa_assembly.RAST.CDS.3320

1564. anteisoheptadecanoyl cardiolipin synthase
   2 Dianteisoheptadecanoylphosphatidylglycerol ⇌ Glycerol + Anteisoheptadecanoylcardiolipin B subtilis  (cytosol_0)
   Note: PROTEIN_ASSOCIATION:C1R06.fsa_assembly.RAST.CDS.3320

1565. myristoyl cardiolipin synthase
   2 Phosphatidylglycerol ditetradecanoyl ⇌ Glycerol + Myristoylcardiolipin B subtilis  (cytosol_0)
   Note: PROTEIN_ASSOCIATION:C1R06.fsa_assembly.RAST.CDS.3320

1566. isopentadecanoyl cardiolipin synthase
   2 Diisopentadecanoylphosphatidylglycerol ⇌ Glycerol + Isopentadecanoylcardiolipin B subtilis  (cytosol_0)
   Note: PROTEIN_ASSOCIATION:C1R06.fsa_assembly.RAST.CDS.3320

1567. palmitoyl cardiolipin synthase
   2 Phosphatidylglycerol dihexadecanoyl ⇌ Glycerol + Palmitoylcardiolipin B subtilis  (cytosol_0)
   Note: PROTEIN_ASSOCIATION:C1R06.fsa_assembly.RAST.CDS.3320

1568. isotetradecanoyl cardiolipin synthase
   2 Diisotetradecanoylphosphatidylglycerol ⇌ Glycerol + Isotetradecanoylcardiolipin B subtilis  (cytosol_0)
   Note: PROTEIN_ASSOCIATION:C1R06.fsa_assembly.RAST.CDS.3320

1569. anteisopentadecanoyl cardiolipin synthase
   2 Dianteisopentadecanoylphosphatidylglycerol ⇌ Glycerol + Anteisopentadecanoylcardiolipin B subtilis  (cytosol_0)
   Note: PROTEIN_ASSOCIATION:C1R06.fsa_assembly.RAST.CDS.3320

1570. CDP diacylglycerol synthetase n C14 1
   CTP + 1 2 ditetradec 7 enoyl sn glycerol 3 phosphate → PPi + H plus + CDP 1 2 ditetradec 7 enoylglycerol  (cytosol_0)
   Note: PROTEIN_ASSOCIATION:(C1R06.fsa_assembly.RAST.CDS.1124 or C1R06.fsa_assembly.RAST.CDS.4007)

1571. Phosphatidylglycerol synthase n C14 1
   Glycerol 3 phosphate + CDP 1 2 ditetradec 7 enoylglycerol ⇌ CMP + Phosphatidylglycerophosphate ditetradec 7 enoyl  (cytosol_0)
   Note: PROTEIN_ASSOCIATION:C1R06.fsa_assembly.RAST.CDS.3022

1572. phosphatidylglycerol phosphate phosphatase periplasm n C14 1
   H2O + Phosphatidylglycerophosphate ditetradec 7 enoyl → H plus + Phosphate + Phosphatidylglycerol ditetradec 7 enoyl  (cytosol_0)
   Note: PROTEIN_ASSOCIATION:C1R06.fsa_assembly.RAST.CDS.2025

1573. Phosphatidylserine syntase n C14 1
   L Serine + CDP 1 2 ditetradec 7 enoylglycerol → 2 H plus + CMP + phosphatidylserine ditetradec 7 enoyl  (cytosol_0)
   Note: PROTEIN_ASSOCIATION:C1R06.fsa_assembly.RAST.CDS.3254

1574. isotetradecanoyl phosphatidate cytidylyltransferase
   CTP + 1 2 diisotetradecanoyl sn glycerol 3 phosphate → PPi + H plus + CDP 1 2 diisotetradecanoylglycerol  (cytosol_0)
   Note: PROTEIN_ASSOCIATION:(C1R06.fsa_assembly.RAST.CDS.4007 or C1R06.fsa_assembly.RAST.CDS.1124)

1575. isotetradecanoyl CDPdiacylglycerol serine O phosphatidyltransferase
   L Serine + CDP 1 2 diisotetradecanoylglycerol → 2 H plus + CMP + Diisotetradecanoylphosphatidylserine  (cytosol_0)
   Note: PROTEIN_ASSOCIATION:C1R06.fsa_assembly.RAST.CDS.3254

1576. isotetradecanoyl CDPdiacylglycerol sn glycerol 3 phosphate 3 phosphatidyltransferase
   Glycerol 3 phosphate + CDP 1 2 diisotetradecanoylglycerol ⇌ CMP + Diisotetradecanoylphosphatidylglycerophosphate  (cytosol_0)
   Note: PROTEIN_ASSOCIATION:C1R06.fsa_assembly.RAST.CDS.3022

1577. isotetradecanoyl Phosphatidylglycerophosphate phosphohydrolase
   H2O + Diisotetradecanoylphosphatidylglycerophosphate → H plus + Phosphate + Diisotetradecanoylphosphatidylglycerol  (cytosol_0)
   Note: PROTEIN_ASSOCIATION:C1R06.fsa_assembly.RAST.CDS.2025

1578. CDP diacylglycerol synthetase n C18 0
   CTP + 1 2 dioctadecanoyl sn glycerol 3 phosphate → PPi + H plus + CDP 1 2 dioctadecanoylglycerol  (cytosol_0)
   Note: PROTEIN_ASSOCIATION:(C1R06.fsa_assembly.RAST.CDS.1124 or C1R06.fsa_assembly.RAST.CDS.4007)

1579. Phosphatidylserine syntase n C18 0
   L Serine + CDP 1 2 dioctadecanoylglycerol → 2 H plus + CMP + phosphatidylserine dioctadecanoyl  (cytosol_0)
   Note: PROTEIN_ASSOCIATION:C1R06.fsa_assembly.RAST.CDS.3254

1580. Phosphatidylglycerol synthase n C18 0
   Glycerol 3 phosphate + CDP 1 2 dioctadecanoylglycerol ⇌ CMP + Phosphatidylglycerophosphate dioctadecanoyl  (cytosol_0)
   Note: PROTEIN_ASSOCIATION:C1R06.fsa_assembly.RAST.CDS.3022

1581. phosphatidylglycerol phosphate phosphatase periplasm n C18 0
   H2O + Phosphatidylglycerophosphate dioctadecanoyl → H plus + Phosphate + Phosphatidylglycerol dioctadecanoyl  (cytosol_0)
   Note: PROTEIN_ASSOCIATION:C1R06.fsa_assembly.RAST.CDS.2025

1582. CDP diacylglycerol synthetase n C12 0
   CTP + 1 2 didodecanoyl sn glycerol 3 phosphate → PPi + H plus + CDP 1 2 didodecanoylglycerol  (cytosol_0)
   Note: PROTEIN_ASSOCIATION:(C1R06.fsa_assembly.RAST.CDS.4007 or C1R06.fsa_assembly.RAST.CDS.1124)

1583. Phosphatidylserine syntase n C12 0
   L Serine + CDP 1 2 didodecanoylglycerol → 2 H plus + CMP + phosphatidylserine didodecanoyl  (cytosol_0)
   Note: PROTEIN_ASSOCIATION:C1R06.fsa_assembly.RAST.CDS.3254

1584. Phosphatidylglycerol synthase n C12 0
   Glycerol 3 phosphate + CDP 1 2 didodecanoylglycerol ⇌ CMP + Phosphatidylglycerophosphate didodecanoyl  (cytosol_0)
   Note: PROTEIN_ASSOCIATION:C1R06.fsa_assembly.RAST.CDS.3022

1585. phosphatidylglycerol phosphate phosphatase periplasm n C14 0
   H2O + Phosphatidylglycerophosphate didodecanoyl → H plus + Phosphate + Phosphatidylglycerol didodecanoyl  (cytosol_0)
   Note: PROTEIN_ASSOCIATION:C1R06.fsa_assembly.RAST.CDS.2025

1586. CDP diacylglycerol synthetase n C16 1
   CTP + 1 2 dihexadec 9 enoyl sn glycerol 3 phosphate → PPi + H plus + CDP 1 2 dihexadec 9 enoylglycerol  (cytosol_0)
   Note: PROTEIN_ASSOCIATION:(C1R06.fsa_assembly.RAST.CDS.1124 or C1R06.fsa_assembly.RAST.CDS.4007)

1587. Phosphatidylserine syntase n C16 1
   L Serine + CDP 1 2 dihexadec 9 enoylglycerol → 2 H plus + CMP + phosphatidylserine dihexadec 9 enoyl  (cytosol_0)
   Note: PROTEIN_ASSOCIATION:C1R06.fsa_assembly.RAST.CDS.3254

1588. Phosphatidylglycerol synthase n C16 1
   Glycerol 3 phosphate + CDP 1 2 dihexadec 9 enoylglycerol ⇌ CMP + Phosphatidylglycerophosphate dihexadec 9 enoyl  (cytosol_0)
   Note: PROTEIN_ASSOCIATION:C1R06.fsa_assembly.RAST.CDS.3022

1589. phosphatidylglycerol phosphate phosphatase periplasm n C16 1
   H2O + Phosphatidylglycerophosphate dihexadec 9 enoyl → H plus + Phosphate + Phosphatidylglycerol dihexadec 9 enoyl  (cytosol_0)
   Note: PROTEIN_ASSOCIATION:C1R06.fsa_assembly.RAST.CDS.2025

1590. anteisopentadecanoyl phosphatidate cytidylyltransferase
   CTP + 1 2 dianteisopentadecanoyl sn glycerol 3 phosphate → PPi + H plus + CDP 1 2 dianteisopentadecanoylglycerol  (cytosol_0)
   Note: PROTEIN_ASSOCIATION:(C1R06.fsa_assembly.RAST.CDS.4007 or C1R06.fsa_assembly.RAST.CDS.1124)

1591. anteisopentadecanoyl CDPdiacylglycerol serine O phosphatidyltransferase
   L Serine + CDP 1 2 dianteisopentadecanoylglycerol → 2 H plus + CMP + Dianteisopentadecanoylphosphatidylserine  (cytosol_0)
   Note: PROTEIN_ASSOCIATION:C1R06.fsa_assembly.RAST.CDS.3254

1592. anteisopentadecanoyl CDPdiacylglycerol sn glycerol 3 phosphate 3 phosphatidyltransferase
   Glycerol 3 phosphate + CDP 1 2 dianteisopentadecanoylglycerol ⇌ CMP + Dianteisopentadecanoylphosphatidylglycerophosphate  (cytosol_0)
   Note: PROTEIN_ASSOCIATION:C1R06.fsa_assembly.RAST.CDS.3022

1593. anteisopentadecanoyl Phosphatidylglycerophosphate phosphohydrolase
   H2O + Dianteisopentadecanoylphosphatidylglycerophosphate → H plus + Phosphate + Dianteisopentadecanoylphosphatidylglycerol  (cytosol_0)
   Note: PROTEIN_ASSOCIATION:C1R06.fsa_assembly.RAST.CDS.2025

1594. anteisoheptadecanoyl phosphatidate cytidylyltransferase
   CTP + 1 2 dianteisoheptadecanoyl sn glycerol 3 phosphate → PPi + H plus + CDP 1 2 dianteisoheptadecanoylglycerol  (cytosol_0)
   Note: PROTEIN_ASSOCIATION:(C1R06.fsa_assembly.RAST.CDS.1124 or C1R06.fsa_assembly.RAST.CDS.4007)

1595. anteisoheptadecanoyl CDPdiacylglycerol serine O phosphatidyltransferase
   L Serine + CDP 1 2 dianteisoheptadecanoylglycerol → 2 H plus + CMP + Dianteisoheptadecanoylphosphatidylserine  (cytosol_0)
   Note: PROTEIN_ASSOCIATION:C1R06.fsa_assembly.RAST.CDS.3254

1596. anteisoheptadecanoyl CDPdiacylglycerol sn glycerol 3 phosphate 3 phosphatidyltransferase
   Glycerol 3 phosphate + CDP 1 2 dianteisoheptadecanoylglycerol ⇌ CMP + Dianteisoheptadecanoylphosphatidylglycerophosphate  (cytosol_0)
   Note: PROTEIN_ASSOCIATION:C1R06.fsa_assembly.RAST.CDS.3022

1597. anteisoheptadecanoyl Phosphatidylglycerophosphate phosphohydrolase
   H2O + Dianteisoheptadecanoylphosphatidylglycerophosphate → H plus + Phosphate + Dianteisoheptadecanoylphosphatidylglycerol  (cytosol_0)
   Note: PROTEIN_ASSOCIATION:C1R06.fsa_assembly.RAST.CDS.2025

1598. CDP diacylglycerol synthetase n C18 1
   CTP + 1 2 dioctadec 11 enoyl sn glycerol 3 phosphate → PPi + H plus + CDP 1 2 dioctadec 11 enoylglycerol  (cytosol_0)
   Note: PROTEIN_ASSOCIATION:(C1R06.fsa_assembly.RAST.CDS.4007 or C1R06.fsa_assembly.RAST.CDS.1124)

1599. Phosphatidylglycerol synthase n C18 1
   Glycerol 3 phosphate + CDP 1 2 dioctadec 11 enoylglycerol ⇌ CMP + Phosphatidylglycerophosphate dioctadec 11 enoyl  (cytosol_0)
   Note: PROTEIN_ASSOCIATION:C1R06.fsa_assembly.RAST.CDS.3022

1600. phosphatidylglycerol phosphate phosphatase periplasm n C18 1
   H2O + Phosphatidylglycerophosphate dioctadec 11 enoyl → H plus + Phosphate + Phosphatidylglycerol dioctadec 11 enoyl  (cytosol_0)
   Note: PROTEIN_ASSOCIATION:C1R06.fsa_assembly.RAST.CDS.2025

1601. Phosphatidylserine syntase n C18 1
   L Serine + CDP 1 2 dioctadec 11 enoylglycerol → 2 H plus + CMP + phosphatidylserine dioctadec 11 enoyl  (cytosol_0)
   Note: PROTEIN_ASSOCIATION:C1R06.fsa_assembly.RAST.CDS.3254

1602. CDP diacylglycerol synthetase n C16 0
   CTP + 1 2 dihexadecanoyl sn glycerol 3 phosphate → PPi + H plus + CDP 1 2 dihexadecanoylglycerol  (cytosol_0)
   Note: PROTEIN_ASSOCIATION:(C1R06.fsa_assembly.RAST.CDS.4007 or C1R06.fsa_assembly.RAST.CDS.1124)

1603. Phosphatidylglycerol synthase n C16 0
   Glycerol 3 phosphate + CDP 1 2 dihexadecanoylglycerol ⇌ CMP + Phosphatidylglycerophosphate dihexadecanoyl  (cytosol_0)
   Note: PROTEIN_ASSOCIATION:C1R06.fsa_assembly.RAST.CDS.3022

1604. phosphatidylglycerol phosphate phosphatase periplasm n C16 0
   H2O + Phosphatidylglycerophosphate dihexadecanoyl → H plus + Phosphate + Phosphatidylglycerol dihexadecanoyl  (cytosol_0)
   Note: PROTEIN_ASSOCIATION:C1R06.fsa_assembly.RAST.CDS.2025

1605. Phosphatidylserine syntase n C16 0
   L Serine + CDP 1 2 dihexadecanoylglycerol → 2 H plus + CMP + phosphatidylserine dihexadecanoyl  (cytosol_0)
   Note: PROTEIN_ASSOCIATION:C1R06.fsa_assembly.RAST.CDS.3254

1606. isopentadecanoyl phosphatidate cytidylyltransferase
   CTP + 1 2 diisopentadecanoyl sn glycerol 3 phosphate → PPi + H plus + CDP 1 2 diisopentadecanoylglycerol  (cytosol_0)
   Note: PROTEIN_ASSOCIATION:(C1R06.fsa_assembly.RAST.CDS.4007 or C1R06.fsa_assembly.RAST.CDS.1124)

1607. isopentadecanoyl CDPdiacylglycerol sn glycerol 3 phosphate 3 phosphatidyltransferase
   Glycerol 3 phosphate + CDP 1 2 diisopentadecanoylglycerol ⇌ CMP + Diisopentadecanoylphosphatidylglycerophosphate  (cytosol_0)
   Note: PROTEIN_ASSOCIATION:C1R06.fsa_assembly.RAST.CDS.3022

1608. isopentadecanoyl Phosphatidylglycerophosphate phosphohydrolase
   H2O + Diisopentadecanoylphosphatidylglycerophosphate → H plus + Phosphate + Diisopentadecanoylphosphatidylglycerol  (cytosol_0)
   Note: PROTEIN_ASSOCIATION:C1R06.fsa_assembly.RAST.CDS.2025

1609. isopentadecanoyl CDPdiacylglycerol serine O phosphatidyltransferase
   L Serine + CDP 1 2 diisopentadecanoylglycerol → 2 H plus + CMP + Diisopentadecanoylphosphatidylserine  (cytosol_0)
   Note: PROTEIN_ASSOCIATION:C1R06.fsa_assembly.RAST.CDS.3254

1610. ATP CDP phosphotransferase
   ATP + CDP ⇌ ADP + CTP  (cytosol_0)
   Note: PROTEIN_ASSOCIATION:C1R06.fsa_assembly.RAST.CDS.3613

1611. isoheptadecanoyl phosphatidate cytidylyltransferase
   CTP + 1 2 diisoheptadecanoyl sn glycerol 3 phosphate → PPi + H plus + CDP 1 2 diisoheptadecanoylglycerol  (cytosol_0)
   Note: PROTEIN_ASSOCIATION:(C1R06.fsa_assembly.RAST.CDS.1124 or C1R06.fsa_assembly.RAST.CDS.4007)

1612. isoheptadecanoyl CDPdiacylglycerol serine O phosphatidyltransferase
   L Serine + CDP 1 2 diisoheptadecanoylglycerol → 2 H plus + CMP + Diisoheptadecanoylphosphatidylserine  (cytosol_0)
   Note: PROTEIN_ASSOCIATION:C1R06.fsa_assembly.RAST.CDS.3254

1613. isoheptadecanoyl CDPdiacylglycerol sn glycerol 3 phosphate 3 phosphatidyltransferase
   Glycerol 3 phosphate + CDP 1 2 diisoheptadecanoylglycerol ⇌ CMP + Diisoheptadecanoylphosphatidylglycerophosphate  (cytosol_0)
   Note: PROTEIN_ASSOCIATION:C1R06.fsa_assembly.RAST.CDS.3022

1614. isoheptadecanoyl Phosphatidylglycerophosphate phosphohydrolase
   H2O + Diisoheptadecanoylphosphatidylglycerophosphate → H plus + Phosphate + Diisoheptadecanoylphosphatidylglycerol  (cytosol_0)
   Note: PROTEIN_ASSOCIATION:C1R06.fsa_assembly.RAST.CDS.2025

1615. CDP diacylglycerol synthetase n C14 0
   CTP + 1 2 ditetradecanoyl sn glycerol 3 phosphate → PPi + H plus + CDP 1 2 ditetradecanoylglycerol  (cytosol_0)
   Note: PROTEIN_ASSOCIATION:(C1R06.fsa_assembly.RAST.CDS.1124 or C1R06.fsa_assembly.RAST.CDS.4007)

1616. Phosphatidylserine syntase n C14 0
   L Serine + CDP 1 2 ditetradecanoylglycerol → 2 H plus + CMP + phosphatidylserine ditetradecanoyl  (cytosol_0)
   Note: PROTEIN_ASSOCIATION:C1R06.fsa_assembly.RAST.CDS.3254

1617. Phosphatidylglycerol synthase n C14 0
   Glycerol 3 phosphate + CDP 1 2 ditetradecanoylglycerol ⇌ CMP + Phosphatidylglycerophosphate ditetradecanoyl  (cytosol_0)
   Note: PROTEIN_ASSOCIATION:C1R06.fsa_assembly.RAST.CDS.3022

1618. phosphatidylglycerol phosphate phosphatase periplasm n C14 0
   H2O + Phosphatidylglycerophosphate ditetradecanoyl → H plus + Phosphate + Phosphatidylglycerol ditetradecanoyl  (cytosol_0)
   Note: PROTEIN_ASSOCIATION:C1R06.fsa_assembly.RAST.CDS.2025

1619. CTP diphosphohydrolase diphosphate forming
   H2O + CTP → PPi + 2 H plus + CMP  (cytosol_0)
   Note: PROTEIN_ASSOCIATION:C1R06.fsa_assembly.RAST.CDS.3930

1620. L Glutamine amidohydrolase
   H2O + L Glutamine → L Glutamate + NH3  (cytosol_0)
   Note: PROTEIN_ASSOCIATION:(C1R06.fsa_assembly.RAST.CDS.436 or C1R06.fsa_assembly.RAST.CDS.3175 or C1R06.fsa_assembly.RAST.CDS.3174)

1621. hydrogen carbonate L glutamine amido ligase ADP forming carbamate phosphorylating
   2 ATP + H2O + H2CO3 + L Glutamine → 2 H plus + 2 ADP + Phosphate + L Glutamate + Carbamoylphosphate  (cytosol_0)
   Note: PROTEIN_ASSOCIATION:(C1R06.fsa_assembly.RAST.CDS.3175 and C1R06.fsa_assembly.RAST.CDS.3174)

1622. Carbamoyl phosphate L ornithine carbamoyltransferase
   Ornithine + Carbamoylphosphate → H plus + Phosphate + Citrulline  (cytosol_0)
   Note: PROTEIN_ASSOCIATION:C1R06.fsa_assembly.RAST.CDS.3830

1623. 5 Phosphoribosylformylglycinamide L glutamine amido ligase ADP forming
   ATP + H2O + L Glutamine + N Formyl GAR → H plus + ADP + Phosphate + L Glutamate + 5 Phosphoribosylformylglycinamidine  (cytosol_0)
   Note: PROTEIN_ASSOCIATION:(C1R06.fsa_assembly.RAST.CDS.1327 and C1R06.fsa_assembly.RAST.CDS.1327)

1624. 2 Formamido N1 5 phosphoribosylacetamidine cyclo ligase ADP forming
   ATP + 5 Phosphoribosylformylglycinamidine → H plus + ADP + Phosphate + AIR  (cytosol_0)
   Note: PROTEIN_ASSOCIATION:C1R06.fsa_assembly.RAST.CDS.2612

1625. 10 Formyltetrahydrofolate 5 phosphoribosyl 5 amino 4 imidazolecarboxamide formyltransferase
   10 Formyltetrahydrofolate + AICAR ⇌ Tetrahydrofolate + FAICAR  (cytosol_0)
   Note: PROTEIN_ASSOCIATION:C1R06.fsa_assembly.RAST.CDS.3910

1626. 5 10 Methylenetetrahydrofolate 3 methyl 2 oxobutanoate hydroxymethyltransferase
   H2O + 3 Methyl 2 oxobutanoate + 5 10 Methylenetetrahydrofolate ⇌ Tetrahydrofolate + 2 Dehydropantoate  (cytosol_0)
   Note: PROTEIN_ASSOCIATION:C1R06.fsa_assembly.RAST.CDS.3201

1627. IMP 1 2 hydrolase decyclizing
   IMP + H2O ⇌ FAICAR  (cytosol_0)
   Note: PROTEIN_ASSOCIATION:C1R06.fsa_assembly.RAST.CDS.3910

1628. rxn45996
   H2O + 8S 3 8 cyclo 7 8 dihydroguanosine 5 triphosphate ⇌ PPi + Precursor Z  (cytosol_0)
   Note: PROTEIN_ASSOCIATION:C1R06.fsa_assembly.RAST.CDS.181

1629. thiocarboxylated molybdopterin synthase cyclic pyranopterin monophosphate sulfurtransferase
   Molybdopterin + 2 MPT Synthases → H2O + Precursor Z + 2 Thiocarboxylated MPT synthases  (cytosol_0)
   Note: PROTEIN_ASSOCIATION:C1R06.fsa_assembly.RAST.CDS.598

1630. Glycerophosphodiester phosphodiesterase
   H2O + Glycerophosphoglycerol → H plus + Glycerol + Glycerol 3 phosphate  (cytosol_0)
   Note: PROTEIN_ASSOCIATION:C1R06.fsa_assembly.RAST.CDS.2488

1631. glycerol 3 phosphate acyltransferase C12 0
   Glycerol 3 phosphate + Dodecanoyl ACP → ACP + 1 dodecanoyl sn glycerol 3 phosphate  (cytosol_0)
   Note: PROTEIN_ASSOCIATION:(C1R06.fsa_assembly.RAST.CDS.3884 or C1R06.fsa_assembly.RAST.CDS.3883 or C1R06.fsa_assembly.RAST.CDS.2994)

1632. 2 acyl glycerophospho glycerol acyltransferase n C16 1
   ATP + hexadecenoate + 2 Acyl sn glycero 3 phosphoglycerol hexadec 9 enoyl → PPi + H plus + AMP + Phosphatidylglycerol dihexadec 9 enoyl  (cytosol_0)
   Note: PROTEIN_ASSOCIATION:(C1R06.fsa_assembly.RAST.CDS.496 or C1R06.fsa_assembly.RAST.CDS.496)

1633. fatty acid CoA ligase hexadecenoate peroxisomal
   ATP + CoA + hexadecenoate → PPi + AMP + Hexadecenoyl CoA  (cytosol_0)
   Note: PROTEIN_ASSOCIATION:(C1R06.fsa_assembly.RAST.CDS.108 or C1R06.fsa_assembly.RAST.CDS.2556 or C1R06.fsa_assembly.RAST.CDS.338 or C1R06.fsa_assembly.RAST.CDS.238 or C1R06.fsa_assembly.RAST.CDS.252)

1634. 2 Isopropylmalate hydro lyase
   2 Isopropylmalate ⇌ H2O + 2 Isopropylmaleate  (cytosol_0)
   Note: PROTEIN_ASSOCIATION:(C1R06.fsa_assembly.RAST.CDS.723 or (C1R06.fsa_assembly.RAST.CDS.723 and C1R06.fsa_assembly.RAST.CDS.724) or C1R06.fsa_assembly.RAST.CDS.724)

1635. 3 Isopropylmalate hydro lyase
   3 Isopropylmalate ⇌ H2O + 2 Isopropylmaleate  (cytosol_0)
   Note: PROTEIN_ASSOCIATION:(C1R06.fsa_assembly.RAST.CDS.723 or (C1R06.fsa_assembly.RAST.CDS.723 and C1R06.fsa_assembly.RAST.CDS.724) or C1R06.fsa_assembly.RAST.CDS.724)

1636. decenoyl acyl carrier protein delta2 trans delta3 cis isomerase
   2E Decenoyl acp ⇌ cis 3 Decenoyl acyl carrier protein  (cytosol_0)
   Note: PROTEIN_ASSOCIATION:(C1R06.fsa_assembly.RAST.CDS.178 or C1R06.fsa_assembly.RAST.CDS.178)

1637. dTTP alpha D glucose 1 phosphate thymidylyltransferase
   TTP + Glucose 1 phosphate → PPi + dTDPglucose  (cytosol_0)
   Note: PROTEIN_ASSOCIATION:C1R06.fsa_assembly.RAST.CDS.1254

1638. dTDPglucose 4 6 hydro lyase
   dTDPglucose → H2O + dTDP 4 oxo 6 deoxy D glucose  (cytosol_0)
   Note: PROTEIN_ASSOCIATION:Unknown

1639. dTDP 4 dehydro 6 deoxy D glucose 3 5 epimerase
   dTDP 4 oxo 6 deoxy D glucose → dTDP 4 oxo L rhamnose  (cytosol_0)
   Note: PROTEIN_ASSOCIATION:Unknown

1640. RXN0 5107c
   H2O + TTP → PPi + 2 H plus + dTMP  (cytosol_0)
   Note: PROTEIN_ASSOCIATION:C1R06.fsa_assembly.RAST.CDS.3930

1641. Thymidylate 5 phosphohydrolase
   H2O + dTMP → Phosphate + Thymidine  (cytosol_0)
   Note: PROTEIN_ASSOCIATION:(C1R06.fsa_assembly.RAST.CDS.2798 or C1R06.fsa_assembly.RAST.CDS.1108 or (C1R06.fsa_assembly.RAST.CDS.3512 or C1R06.fsa_assembly.RAST.CDS.1108))

1642. acyl coenzyme A ligase
   ATP + CoA + Myristic acid → PPi + H plus + AMP + Myristoyl CoA  (cytosol_0)
   Note: PROTEIN_ASSOCIATION:(C1R06.fsa_assembly.RAST.CDS.108 or C1R06.fsa_assembly.RAST.CDS.2556 or C1R06.fsa_assembly.RAST.CDS.338 or C1R06.fsa_assembly.RAST.CDS.238 or C1R06.fsa_assembly.RAST.CDS.252)

1643. 2 acyl glycerophospho glycerol acyltransferase n C18 1
   ATP + octadecenoate + 2 Acyl sn glycero 3 phosphoglycerol octadec 11 enoyl → PPi + H plus + AMP + Phosphatidylglycerol dioctadec 11 enoyl  (cytosol_0)
   Note: PROTEIN_ASSOCIATION:(C1R06.fsa_assembly.RAST.CDS.496 or C1R06.fsa_assembly.RAST.CDS.496)

1644. 2 acyl glycerophospho ethanolamine acyltransferase n C18 1
   ATP + octadecenoate + 2 Acyl sn glycero 3 phosphoethanolamine octadec 11 enoyl → PPi + H plus + AMP + phosphatidylethanolamine dioctadec 11 enoyl  (cytosol_0)
   Note: PROTEIN_ASSOCIATION:(C1R06.fsa_assembly.RAST.CDS.496 or C1R06.fsa_assembly.RAST.CDS.496)

1645. fatty acid CoA ligase octadecenoate
   ATP + CoA + octadecenoate → PPi + AMP + Octadecenoyl CoA  (cytosol_0)
   Note: PROTEIN_ASSOCIATION:(C1R06.fsa_assembly.RAST.CDS.238 or C1R06.fsa_assembly.RAST.CDS.252 or C1R06.fsa_assembly.RAST.CDS.108 or C1R06.fsa_assembly.RAST.CDS.2556 or C1R06.fsa_assembly.RAST.CDS.338)

1646. D Fructose 1 6 bisphosphate 1 phosphohydrolase
   H2O + D fructose 1 6 bisphosphate → Phosphate + D fructose 6 phosphate  (cytosol_0)
   Note: PROTEIN_ASSOCIATION:C1R06.fsa_assembly.RAST.CDS.2467

1647. beta D Glucose 6 phosphate ketol isomerase
   beta D Glucose 6 phosphate ⇌ D fructose 6 phosphate  (cytosol_0)
   Note: PROTEIN_ASSOCIATION:(C1R06.fsa_assembly.RAST.CDS.3217 or C1R06.fsa_assembly.RAST.CDS.1463)

1648. D Fructose 6 phosphate D glyceraldehyde 3 phosphate glycolaldehyde transferase
   D fructose 6 phosphate + Glyceraldehyde3 phosphate ⇌ D Erythrose4 phosphate + D Xylulose5 phosphate  (cytosol_0)
   Note: PROTEIN_ASSOCIATION:C1R06.fsa_assembly.RAST.CDS.1957

1649. D Ribulose 5 phosphate 3 epimerase
   D Ribulose5 phosphate ⇌ D Xylulose5 phosphate  (cytosol_0)
   Note: PROTEIN_ASSOCIATION:C1R06.fsa_assembly.RAST.CDS.1257

1650. Sedoheptulose 7 phosphate D glyceraldehyde 3 phosphate glycolaldehyde transferase
   Glyceraldehyde3 phosphate + Sedoheptulose7 phosphate ⇌ ribose 5 phosphate + D Xylulose5 phosphate  (cytosol_0)
   Note: PROTEIN_ASSOCIATION:C1R06.fsa_assembly.RAST.CDS.1957

1651. D ribose 5 phosphate aldose ketose isomerase
   ribose 5 phosphate ⇌ D Ribulose5 phosphate  (cytosol_0)
   Note: PROTEIN_ASSOCIATION:C1R06.fsa_assembly.RAST.CDS.3499

1652. D ribulose 5 phosphate formate lyase L 3 4 dihydroxybutan 2 one 4 phosphate forming
   D Ribulose5 phosphate → H plus + Formate + 3 4 dihydroxy 2 butanone4 phosphate  (cytosol_0)
   Note: PROTEIN_ASSOCIATION:C1R06.fsa_assembly.RAST.CDS.2021

1653. D arabinose 5 phosphate aldose ketose isomerase
   D Arabinose5 phosphate ⇌ D Ribulose5 phosphate  (cytosol_0)
   Note: PROTEIN_ASSOCIATION:(C1R06.fsa_assembly.RAST.CDS.2417 or C1R06.fsa_assembly.RAST.CDS.1225)

1654. Cytidine 5 monophosphate phosphoribohydrolase
   CMP + H2O ⇌ Cytosine + ribose 5 phosphate  (cytosol_0)
   Note: PROTEIN_ASSOCIATION:C1R06.fsa_assembly.RAST.CDS.2140

1655. D erythrose 4 phosphate NAD plus oxidoreductase
   H2O + NAD + D Erythrose4 phosphate → 2 H plus + NADH + 4 Phosphoerythronate  (cytosol_0)
   Note: PROTEIN_ASSOCIATION:C1R06.fsa_assembly.RAST.CDS.1958

1656. D glucose 6 phosphate aldose ketose isomerase
   D glucose 6 phosphate ⇌ D fructose 6 phosphate  (cytosol_0)
   Note: PROTEIN_ASSOCIATION:(C1R06.fsa_assembly.RAST.CDS.3217 or C1R06.fsa_assembly.RAST.CDS.1463)

1657. D mannose 6 phosphate aldose ketose isomerase
   D mannose 6 phosphate ⇌ D fructose 6 phosphate  (cytosol_0)
   Note: PROTEIN_ASSOCIATION:C1R06.fsa_assembly.RAST.CDS.540

1658. L serine hydro lyase adding indole L tryptophan forming
   L Serine + indol → H2O + L Tryptophan  (cytosol_0)
   Note: PROTEIN_ASSOCIATION:(C1R06.fsa_assembly.RAST.CDS.717 and C1R06.fsa_assembly.RAST.CDS.716)

1659. L serine hydro lyase adding 1 C indol 3 ylglycerol 3 phosphate L tryptophan and glyceraldehyde 3 phosphate forming
   L Serine + Indoleglycerol phosphate → H2O + Glyceraldehyde3 phosphate + L Tryptophan  (cytosol_0)
   Note: PROTEIN_ASSOCIATION:(C1R06.fsa_assembly.RAST.CDS.716 and C1R06.fsa_assembly.RAST.CDS.717)

1660. p cumic alcohol NAD plus oxidoreductase
   H2O + NAD + Betaine aldehyde → 2 H plus + NADH + BET  (cytosol_0)
   Note: PROTEIN_ASSOCIATION:C1R06.fsa_assembly.RAST.CDS.1519

1661. p Cumic alcohol NADP plus oxidoreductase
   H2O + NADP + Betaine aldehyde → 2 H plus + NADPH + BET  (cytosol_0)
   Note: PROTEIN_ASSOCIATION:C1R06.fsa_assembly.RAST.CDS.1519

1662. AMP sulfite thioredoxin disulfide oxidoreductaseadenosine 5 phosphosulfate forming
   APS + trdrd → H plus + AMP + Sulfite + trdox  (cytosol_0)
   Note: PROTEIN_ASSOCIATION:C1R06.fsa_assembly.RAST.CDS.1630

1663. peptide methionine thioredoxin disulfide S oxidoreductase
   H2O + trdox + Peptide L methionine ⇌ trdrd + Peptide L methionine R S oxide  (cytosol_0)
   Note: PROTEIN_ASSOCIATION:(C1R06.fsa_assembly.RAST.CDS.99 or C1R06.fsa_assembly.RAST.CDS.2742)

1664. 2 Deoxyadenosine 5 diphosphate oxidized thioredoxin 2 oxidoreductase
   ADP + trdrd → H2O + dADP + trdox  (cytosol_0)
   Note: PROTEIN_ASSOCIATION:(C1R06.fsa_assembly.RAST.CDS.1650 or C1R06.fsa_assembly.RAST.CDS.1651)

1665. ATP dADP phosphotransferase
   ATP + dADP ⇌ ADP + dATP  (cytosol_0)
   Note: PROTEIN_ASSOCIATION:C1R06.fsa_assembly.RAST.CDS.3613

1666. adenosine 3 5 bisphosphate sulfite oxidized thioredoxin oxidoreductase 3 phosphoadenosine 5 phosphosulfate forming
   trdrd + 3 phosphoadenylylsulfate → H plus + Sulfite + trdox + Adenosine 3 5 bisphosphate  (cytosol_0)
   Note: PROTEIN_ASSOCIATION:(C1R06.fsa_assembly.RAST.CDS.1630 or (C1R06.fsa_assembly.RAST.CDS.3513 or C1R06.fsa_assembly.RAST.CDS.2459))

1667. 2 Deoxyguanosine 5 diphosphate oxidized thioredoxin 2 oxidoreductase
   GDP + trdrd → H2O + trdox + dGDP  (cytosol_0)
   Note: PROTEIN_ASSOCIATION:(C1R06.fsa_assembly.RAST.CDS.1650 or C1R06.fsa_assembly.RAST.CDS.1651 or (C1R06.fsa_assembly.RAST.CDS.2459 or C1R06.fsa_assembly.RAST.CDS.3513))

1668. 2 Deoxycytidine diphosphate oxidized thioredoxin 2 oxidoreductase
   CDP + trdrd → H2O + dCDP + trdox  (cytosol_0)
   Note: PROTEIN_ASSOCIATION:(C1R06.fsa_assembly.RAST.CDS.1650 or C1R06.fsa_assembly.RAST.CDS.1651)

1669. hydrogen peroxide reductase thioredoxin
   H2O2 + trdrd → 2 H2O + trdox  (cytosol_0)
   Note: PROTEIN_ASSOCIATION:C1R06.fsa_assembly.RAST.CDS.2822

1670. 2 Deoxyuridine 5 diphosphate oxidized thioredoxin 2 oxidoreductase
   UDP + trdrd → H2O + trdox + dUDP  (cytosol_0)
   Note: PROTEIN_ASSOCIATION:(C1R06.fsa_assembly.RAST.CDS.1650 or C1R06.fsa_assembly.RAST.CDS.1651)

1671. NADPH oxidized thioredoxin oxidoreductase
   NADP + trdrd → H plus + NADPH + trdox  (cytosol_0)
   Note: PROTEIN_ASSOCIATION:(C1R06.fsa_assembly.RAST.CDS.2475 or C1R06.fsa_assembly.RAST.CDS.3279 or C1R06.fsa_assembly.RAST.CDS.2915 or C1R06.fsa_assembly.RAST.CDS.1313 or C1R06.fsa_assembly.RAST.CDS.589)

1672. murein D D carboxypeptidase murein5px4p periplasm
   H2O + two disacharide linked murein units pentapeptide crosslinked tetrapeptide A2pm D ala middle of chain ⇌ two disacharide linked murein units tetrapeptide corsslinked tetrapeptide A2pm D ala middle of chain + D Alanine  (cytosol_0)
   Note: PROTEIN_ASSOCIATION:C1R06.fsa_assembly.RAST.CDS.3973

1673. murein D D endopeptidase murein4px4p periplasm
   H2O + two disacharide linked murein units tetrapeptide corsslinked tetrapeptide A2pm D ala middle of chain ⇌ two linked disacharide tetrapeptide murein units uncrosslinked middle of chain  (cytosol_0)
   Note: PROTEIN_ASSOCIATION:(C1R06.fsa_assembly.RAST.CDS.2343 or C1R06.fsa_assembly.RAST.CDS.3973)

1674. 2 acyl glycerophospho ethanolamine acyltransferase n C18 0
   ATP + ocdca + 2 Acyl sn glycero 3 phosphoethanolamine n C18 0 → PPi + H plus + AMP + phosphatidylethanolamine dioctadecanoyl  (cytosol_0)
   Note: PROTEIN_ASSOCIATION:(C1R06.fsa_assembly.RAST.CDS.496 or C1R06.fsa_assembly.RAST.CDS.496)

1675. 2 acyl glycerophospho glycerol acyltransferase n C18 0
   ATP + ocdca + 2 Acyl sn glycero 3 phosphoglycerol octadecanoyl → PPi + H plus + AMP + Phosphatidylglycerol dioctadecanoyl  (cytosol_0)
   Note: PROTEIN_ASSOCIATION:(C1R06.fsa_assembly.RAST.CDS.496 or C1R06.fsa_assembly.RAST.CDS.496)

1676. acyl coenzyme A ligase
   ATP + CoA + ocdca → PPi + H plus + AMP + strcoa  (cytosol_0)
   Note: PROTEIN_ASSOCIATION:(C1R06.fsa_assembly.RAST.CDS.252 or C1R06.fsa_assembly.RAST.CDS.238 or C1R06.fsa_assembly.RAST.CDS.338 or C1R06.fsa_assembly.RAST.CDS.108 or C1R06.fsa_assembly.RAST.CDS.2556)

1677. Isopentenyl diphosphate delta3 delta2 isomerase
   Isopentenyldiphosphate ⇌ DMAPP  (cytosol_0)
   Note: PROTEIN_ASSOCIATION:C1R06.fsa_assembly.RAST.CDS.3820

1678. GPPSYN RXN
   Isopentenyldiphosphate + DMAPP → PPi + H plus + Geranyldiphosphate  (cytosol_0)
   Note: PROTEIN_ASSOCIATION:Unknown

1679. Geranyl diphosphate isopentenyl diphosphate geranyltrans transferase
   Isopentenyldiphosphate + Geranyldiphosphate → PPi + H plus + Farnesyldiphosphate  (cytosol_0)
   Note: PROTEIN_ASSOCIATION:C1R06.fsa_assembly.RAST.CDS.2031

1680. Farnesyl diphosphate Isopentenyl diphosphate farnesyl cistransferase
   Isopentenyldiphosphate + Farnesyldiphosphate → PPi + H plus + trans trans cis Geranylgeranyl diphosphate  (cytosol_0)
   Note: PROTEIN_ASSOCIATION:C1R06.fsa_assembly.RAST.CDS.1125

1681. 2E 6E farnesyl diphosphate isopentenyl diphosphate cistransferase adding 8 isopentenyl units
   7 Isopentenyldiphosphate + trans trans cis Geranylgeranyl diphosphate → 7 PPi + 7 H plus + Bactoprenyl diphosphate  (cytosol_0)
   Note: PROTEIN_ASSOCIATION:Unknown

1682. Peptidoglycan subunit synthesis
   Undecaprenyl diphospho N acetylmuramoyl N acetylglucosamine L ala D glu meso 2 6 diaminopimeloyl D ala D ala + Peptidoglycan polymer n 1 subunits ⇌ Bactoprenyl diphosphate + Peptidoglycan polymer n subunits  (cytosol_0)
   Note: PROTEIN_ASSOCIATION:(C1R06.fsa_assembly.RAST.CDS.1999 or C1R06.fsa_assembly.RAST.CDS.1549 or C1R06.fsa_assembly.RAST.CDS.3216)

1683. undecaprenyl diphosphate phosphohydrolase
   H2O + Bactoprenyl diphosphate → 2 H plus + Phosphate + Undecaprenylphosphate  (cytosol_0)
   Note: PROTEIN_ASSOCIATION:C1R06.fsa_assembly.RAST.CDS.2463

1684. 2E 6E farnesyl diphosphate isopentenyl diphosphate farnesyltranstransferase adding 5 isopentenyl units
   5 Isopentenyldiphosphate + Farnesyldiphosphate → 5 PPi + 5 H plus + Farnesylfarnesylgeraniol  (cytosol_0)
   Note: PROTEIN_ASSOCIATION:C1R06.fsa_assembly.RAST.CDS.177

1685. all trans octaprenyl diphosphate 4 hydroxybenzoate 3 octaprenyltransferase
   Farnesylfarnesylgeraniol + 4 Hydroxybenzoate → PPi + H plus + 3 Octaprenyl 4 hydroxybenzoate  (cytosol_0)
   Note: PROTEIN_ASSOCIATION:C1R06.fsa_assembly.RAST.CDS.4138

1686. geranylgeranyl diphosphate isopentenyl diphosphate transtransferase
   Isopentenyldiphosphate + Geranylgeranyl diphosphate → PPi + H plus + pendp  (cytosol_0)
   Note: PROTEIN_ASSOCIATION:C1R06.fsa_assembly.RAST.CDS.177

1687. R05613
   Isopentenyldiphosphate + pendp → PPi + H plus + all trans Hexaprenyl diphosphate  (cytosol_0)
   Note: PROTEIN_ASSOCIATION:C1R06.fsa_assembly.RAST.CDS.177

1688. Lysophospholipase L1 2 acylglycerophosphotidate n C14 1 periplasm
   H2O + 1 tetradec 7 enoyl sn glycerol 3 phosphate → 2 H plus + Glycerol 3 phosphate + tetradecenoate  (cytosol_0)
   Note: PROTEIN_ASSOCIATION:C1R06.fsa_assembly.RAST.CDS.1981

1689. 2 acyl glycerophospho ethanolamine acyltransferase n C14 1
   ATP + tetradecenoate + 2 Acyl sn glycero 3 phosphoethanolamine tetradec 7 enoyl → PPi + H plus + AMP + phosphatidylethanolamine ditetradec 7 enoyl  (cytosol_0)
   Note: PROTEIN_ASSOCIATION:(C1R06.fsa_assembly.RAST.CDS.496 or C1R06.fsa_assembly.RAST.CDS.496)

1690. L serine ammonia lyase
   L Serine → Pyruvate + NH3  (cytosol_0)
   Note: PROTEIN_ASSOCIATION:(((C1R06.fsa_assembly.RAST.CDS.1492 or C1R06.fsa_assembly.RAST.CDS.2210 or C1R06.fsa_assembly.RAST.CDS.2078) and (C1R06.fsa_assembly.RAST.CDS.2210 or C1R06.fsa_assembly.RAST.CDS.2078 or C1R06.fsa_assembly.RAST.CDS.1492)) or C1R06.fsa_assembly.RAST.CDS.3498)

1691. 4 amino 4 deoxychorismate pyruvate lyase
   ADC → ABEE + H plus + Pyruvate  (cytosol_0)
   Note: PROTEIN_ASSOCIATION:C1R06.fsa_assembly.RAST.CDS.2996

1692. 2 amino 4 hydroxy 6 hydroxymethyl 7 8 dihydropteridine diphosphate 4 aminobenzoate 2 amino 4 hydroxydihydropteridine 6 methenyltransferase
   ABEE + 2 Amino 4 hydroxy 6 hydroxymethyl 7 8 dihydropteridinediphosphate → PPi + H plus + Dihydropteroate  (cytosol_0)
   Note: PROTEIN_ASSOCIATION:(C1R06.fsa_assembly.RAST.CDS.3180 or (C1R06.fsa_assembly.RAST.CDS.1241 or C1R06.fsa_assembly.RAST.CDS.3202))

1693. 2 amino 4 hydroxy 6 hydroxymethyl 7 8 dihydropteridine 4 aminobenzoate 2 amino 4 hydroxydihydropteridine 6 methenyltransferase
   ABEE + 6 hydroxymethyl dihydropterin ⇌ Dihydropteroate + H2O  (cytosol_0)
   Note: PROTEIN_ASSOCIATION:(C1R06.fsa_assembly.RAST.CDS.3180 or (C1R06.fsa_assembly.RAST.CDS.3202 or C1R06.fsa_assembly.RAST.CDS.1241))

1694. D Glucosamine 1 phosphate 1 6 phosphomutase
   D Glucosamine1 phosphate ⇌ D Glucosamine phosphate  (cytosol_0)
   Note: PROTEIN_ASSOCIATION:C1R06.fsa_assembly.RAST.CDS.3181

1695. 3R 3 hydroxymyristoyl acyl carrier protein UDP 3 O 3R 3 hydroxymyristoyl alpha D glucosamine N acetyltransferase
   HMA + UDP 3 O beta hydroxymyristoyl D glucosamine → ACP + UDP 2 3 bis3 hydroxytetradecanoylglucosamine  (cytosol_0)
   Note: PROTEIN_ASSOCIATION:C1R06.fsa_assembly.RAST.CDS.1120

1696. UDP 2 3 bis3 hydroxytetradecanoylglucosamine 2 3 bis 3 hydroxytetradecanoyl alpha D glucosaminyl 1 phosphate 2 3 bis3 hydroxytetradecanoyl glucosaminyltransferase
   UDP 2 3 bis3 hydroxytetradecanoylglucosamine + Lipid X ⇌ UDP + Lipid A disaccharide  (cytosol_0)
   Note: PROTEIN_ASSOCIATION:C1R06.fsa_assembly.RAST.CDS.1117

1697. ATP 2 3 2 3 tetrakis3 hydroxytetradecanoyl D glucosaminyl beta D 1 6 glucosaminyl alpha phosphate 4 O phosphotransferase
   ATP + Lipid A disaccharide → H plus + ADP + Lipid IVA  (cytosol_0)
   Note: PROTEIN_ASSOCIATION:C1R06.fsa_assembly.RAST.CDS.2875

1698. UDP 2 3 bis3R 3 hydroxymyristoyl alpha D glucosamine 2 3 bis3R 3 hydroxymyristoyl beta D glucosaminyl 1 phosphate phosphohydrolase
   H2O + UDP 2 3 bis3 hydroxytetradecanoylglucosamine → 2 H plus + UMP + Lipid X  (cytosol_0)
   Note: PROTEIN_ASSOCIATION:C1R06.fsa_assembly.RAST.CDS.622

1699. O3 acetyl L serine hydrogen sulfide 2 amino 2 carboxyethyltransferase
   O Acetyl L serine + H2S → L Cysteine + Acetate  (cytosol_0)
   Note: PROTEIN_ASSOCIATION:(C1R06.fsa_assembly.RAST.CDS.1663 or C1R06.fsa_assembly.RAST.CDS.3932)

1700. 5 10 Methylenetetrahydrofolate dUMP C methyltransferase
   5 10 Methylenetetrahydrofolate + dUMP → dTMP + Dihydrofolate  (cytosol_0)
   Note: PROTEIN_ASSOCIATION:C1R06.fsa_assembly.RAST.CDS.3546

1701. Uridine triphosphate pyrophosphohydrolase
   H2O + UTP → PPi + 2 H plus + UMP  (cytosol_0)
   Note: PROTEIN_ASSOCIATION:C1R06.fsa_assembly.RAST.CDS.3930

1702. UTP ammonia ligase ADP forming
   ATP + NH3 + UTP → 2 H plus + ADP + Phosphate + CTP  (cytosol_0)
   Note: PROTEIN_ASSOCIATION:C1R06.fsa_assembly.RAST.CDS.1112

1703. ATP UDP phosphotransferase
   ATP + UDP ⇌ ADP + UTP  (cytosol_0)
   Note: PROTEIN_ASSOCIATION:C1R06.fsa_assembly.RAST.CDS.3613